BiGGr 562_58147: Pyruvate Metabolism
Organism: Escherichia coli (genome 562.58147)
10 reactions and 37 genes.
The model file names no subsystems; reactions are grouped by the subsystem or pathway that their identifiers have in BiGG, VMH, KEGG or MetaCyc, so a group may be only a fragment of its pathway.

reaction | equation | compartment | EC | gene rule | PMID
acetate kinase | acetate + ATP(4-) ⇌ acetyl phosphate(2-) + ADP(3-) | cytosol | 2.7.2.1, 2.7.2.15 | GMEPEEMA_01568 or GMEPEEMA_02021 or GMEPEEMA_00642 | -
phosphotransacetylase | acetyl-CoA(4-) + phosphate ⇌ acetyl phosphate(2-) + coenzyme A(4-) | cytosol | 2.3.1.8 | GMEPEEMA_01567 or GMEPEEMA_01371 | -
acetaldehyde dehydrogenase (acetylating) | acetaldehyde + coenzyme A(4-) + NAD(1-) ⇌ acetyl-CoA(4-) + hydron + NADH(2-) | cytosol | 1.2.1.10 | GMEPEEMA_03487 or GMEPEEMA_02579 | -
Pyruvate synthase | 2 Flavodoxin semi oxidized + coenzyme A(4-) + pyruvate ⇌ 2 Flavodoxin reduced + acetyl-CoA(4-) + CO2 + hydron | cytosol | - | (GMEPEEMA_02464 and GMEPEEMA_03174) or (GMEPEEMA_02464 and GMEPEEMA_00940) | -
alcohol dehydrogenase (ethanol) | ethanol + NAD(1-) ⇌ acetaldehyde + hydron + NADH(2-) | cytosol | 1.1.1.1, 1.1.1.71 | GMEPEEMA_02579 or GMEPEEMA_02360 | -
oxaloacetate decarboxylase | hydron + oxaloacetate(2-) → CO2 + pyruvate | cytosol | 1.1.1.38, 1.1.1.40, 4.1.1.3 | GMEPEEMA_02020 | -
pyruvate formate lyase | coenzyme A(4-) + pyruvate → acetyl-CoA(4-) + formate | cytosol | 2.3.1.54 | (GMEPEEMA_02952 and GMEPEEMA_02951) or (GMEPEEMA_02952 and GMEPEEMA_00643) or (GMEPEEMA_04395 and GMEPEEMA_04394) or ((GMEPEEMA_02952 and GMEPEEMA_02951) and GMEPEEMA_01247) | -
Formate-hydrogen lyase | formate + hydron → CO2 + dihydrogen | cytosol | - | (GMEPEEMA_04254 and (GMEPEEMA_01338 and GMEPEEMA_01340 and GMEPEEMA_01342 and GMEPEEMA_01345 and GMEPEEMA_01344 and GMEPEEMA_01341 and GMEPEEMA_01337 and GMEPEEMA_01339 and GMEPEEMA_01343 and GMEPEEMA_01346)) or (GMEPEEMA_04254 and (GMEPEEMA_01135 and GMEPEEMA_01134 and GMEPEEMA_01133 and GMEPEEMA_01137 and GMEPEEMA_01136 and GMEPEEMA_01138)) | - Closed in the default model.
D-lactate dehydrogenase | (R)-lactate + NAD(1-) ⇌ hydron + NADH(2-) + pyruvate | cytosol | 1.1.1.28 | GMEPEEMA_02461 | -
acetyl-CoA synthetase | acetate + ATP(4-) + coenzyme A(4-) → acetyl-CoA(4-) + adenosine 5'-monophosphate(2-) + diphosphate(3-) | cytosol | 6.2.1.1 | GMEPEEMA_04265 | -